Nucleotide sugar metabolism in Streptococcus agalactiae 09mas018883
Subsystem of AGORA2 Streptococcus agalactiae 09mas018883, a genome-scale metabolic model of Streptococcus agalactiae 09mas018883, version 2.01. It holds 4 reactions and 9 genes.

1. CDP-3,6-dideoxy-D-glucose 2-epimerase
   CDP-3,6-dideoxy-D-glucose <=> CDP-3,6-dideoxy-D-mannose  (cytosol)
   Genes: WP_000717639.1 or BSA_RS06100

2. Glucose-1-Phosphate Thymidylyltransferase, EC 2.7.7.24
   dTTP + D-Glucose 1-phosphate + H+ => dTDP-glucose(2-) + Diphosphate  (cytosol)
   Genes: BSA_RS06300 or rfbA [WP_000676112.1]
   MetaNetX MNXR69063

3. DTDPglucose 4, 6-Dehydratase, EC 4.2.1.46
   dTDP-glucose(2-) => dTDP-4-dehydro-6-deoxy-alpha-D-glucose(2-) + H2O  (cytosol)
   Genes: BSA_RS06290 or WP_000134275.1 or BSA_RS07370
   MetaNetX MNXR5009

4. ATP:D-ribose-5-phosphate 1-phosphotransferase
   ATP + alpha-D-Ribose 5-phosphate <=> ADP + H+ + D-Ribose 1,5-bisphosphate  (cytosol)
   Genes: BSA_RS05650 or WP_000068112.1